A KEGG organism pathway
Organism: Aliarcobacter butzleri ED-1 (Prokaryotes > Bacteria > Campylobacterota > Aliarcobacter)
The steps and any description are KEGG's general ones. This genome's genes are matched to them by orthology.

Reaction sequence 1:
1) D-Fructose 6-phosphate + D-Glyceraldehyde 3-phosphate <=> D-Erythrose 4-phosphate + D-Xylulose 5-phosphate (R01067, EC 2.2.1.1). Catalysed by transketolase: ABED_0167.
2) D-Erythrose 4-phosphate + D-Fructose 6-phosphate <=> Sedoheptulose 7-phosphate + D-Glyceraldehyde 3-phosphate. Sedoheptulose 7-phosphate + D-Glyceraldehyde 3-phosphate <=> D-Erythrose 4-phosphate + D-Fructose 6-phosphate (R08575, EC 2.2.1.2). Catalysed by transaldolase: ABED_0207.
3) Sedoheptulose 7-phosphate + D-Glyceraldehyde 3-phosphate <=> D-Ribose 5-phosphate + D-Xylulose 5-phosphate (R01641, EC 2.2.1.1). Catalysed by transketolase: ABED_0167.
4) D-Xylulose 5-phosphate <=> D-Ribulose 5-phosphate. D-Ribulose 5-phosphate <=> D-Xylulose 5-phosphate (R01529, EC 5.1.3.1). Catalysed by ribulose-phosphate 3-epimerase: ABED_0783.
5) D-Ribulose 5-phosphate <=> D-Ribose 5-phosphate. D-Ribose 5-phosphate <=> D-Ribulose 5-phosphate (R01056, EC 5.3.1.6). Catalysed by ribose 5-phosphate isomerase B: ABED_0592.

Reaction sequence 2 (genes listed for only part of it):
1) beta-D-Glucose 6-phosphate => D-Glucono-1,5-lactone 6-phosphate. Reaction R02736 or R10907. No gene is listed for this step.
2) D-Glucono-1,5-lactone 6-phosphate => 6-Phospho-D-gluconate. Reaction R02035. No gene is listed for this step.
3) 6-Phospho-D-gluconate => D-Ribulose 5-phosphate. Reaction R01528 or R10221. No gene is listed for this step.
4) D-Ribulose 5-phosphate <=> D-Xylulose 5-phosphate. Reaction R01529 (ABED_0783), as in step 4 of reaction sequence 1.
5) From the product of step 3: D-Ribulose 5-phosphate <=> D-Ribose 5-phosphate. Reaction R01056 (ABED_0592), as in step 5 of reaction sequence 1.
6) D-Ribose 5-phosphate + D-Xylulose 5-phosphate <=> Sedoheptulose 7-phosphate + D-Glyceraldehyde 3-phosphate. Reaction R01641 (ABED_0167), as in step 3 of reaction sequence 1.
7) Sedoheptulose 7-phosphate + D-Glyceraldehyde 3-phosphate <=> D-Erythrose 4-phosphate + D-Fructose 6-phosphate. Reaction R08575 (ABED_0207), as in step 2 of reaction sequence 1.
8) D-Erythrose 4-phosphate + D-Xylulose 5-phosphate <=> D-Fructose 6-phosphate + D-Glyceraldehyde 3-phosphate. Reaction R01067 (ABED_0167), as in step 1 of reaction sequence 1.
9) D-Fructose 6-phosphate <=> alpha-D-Glucose 6-phosphate. alpha-D-Glucose 6-phosphate <=> D-Fructose 6-phosphate (R13199, EC 5.3.1.9). Catalysed by glucose-6-phosphate isomerase: ABED_0766.
10) alpha-D-Glucose 6-phosphate <=> beta-D-Glucose 6-phosphate (R02739, EC 5.3.1.9). Catalysed by glucose-6-phosphate isomerase: ABED_0766.

Further reactions:
  D-Fructose 1,6-bisphosphate <=> D-Glyceraldehyde 3-phosphate. D-Fructose 1,6-bisphosphate <=> Glycerone phosphate + D-Glyceraldehyde 3-phosphate (R01068, EC 4.1.2.13). Catalysed by fructose-bisphosphate aldolase, class II: ABED_0352.
  D-Ribose 5-phosphate <=> 5-Phospho-alpha-D-ribose 1-diphosphate. ATP + D-Ribose 5-phosphate <=> AMP + 5-Phospho-alpha-D-ribose 1-diphosphate (R01049, EC 2.7.6.1). Catalysed by ribose-phosphate pyrophosphokinase: ABED_0458.
  D-Fructose 1,6-bisphosphate => D-Fructose 6-phosphate. D-Fructose 1,6-bisphosphate + H2O <=> D-Fructose 6-phosphate + Orthophosphate (R00762, EC 3.1.3.11). Catalysed by fructose-1,6-bisphosphatase I: ABED_1141.
  alpha-D-Glucose 6-phosphate <=> beta-D-Fructose 6-phosphate (R02740, EC 5.3.1.9). Catalysed by glucose-6-phosphate isomerase: ABED_0766.
  alpha-D-Ribose 1-phosphate <=> D-Ribose 5-phosphate (R01057, EC 5.4.2.2). Catalysed by phosphomannomutase / phosphoglucomutase: ABED_0768, ABED_1601.

The pathway described above: Pentose phosphate pathway - Aliarcobacter butzleri ED-1
KEGG pathway abt00030
Class: Metabolism > Carbohydrate metabolism

Modules complete in this genome:
  PRPP biosynthesis, ribose-5P => PRPP (M00005)
  Pentose phosphate pathway, non-oxidative phase, fructose-6P => ribose-5P (M00007)
